A KEGG organism pathway
Organism: Bacillus megaterium NBRC 15308 = ATCC 14581 (Prokaryotes > Bacteria > Bacilli > Priestia) (part 7 of 9)
Derived from the reference map by orthology, which does not show that the pathway is active here.

[Further reactions]
* (S)-Methylmalonate semialdehyde <=> Methylmalonate. (S)-Methylmalonate semialdehyde + NAD+ + H2O <=> Methylmalonate + NADH + H+ (R03869, EC 1.2.1.3). Catalysed by aldehyde dehydrogenase (NAD+): BG04_287, BG04_3855, BG04_4339, BG04_4449.
* (S)-Methylmalonate semialdehyde <=> L-3-Aminoisobutanoate. L-3-Aminoisobutanoate + 2-Oxoglutarate <=> (S)-Methylmalonate semialdehyde + L-Glutamate (R04188, EC 2.6.1.22). Catalysed by 4-aminobutyrate aminotransferase / (S)-3-amino-2-methylpropionate transaminase / 5-aminovalerate transaminase: gabT.
* 2-Methylpropanoyl-CoA <=> [Dihydrolipoyllysine-residue (2-methylpropanoyl)transferase] S-(2-methylpropanoyl)dihydrolipoyllysine. 2-Methylpropanoyl-CoA + Enzyme N6-(dihydrolipoyl)lysine <=> CoA + [Dihydrolipoyllysine-residue (2-methylpropanoyl)transferase] S-(2-methylpropanoyl)dihydrolipoyllysine (R02662, EC 2.3.1.168). Catalysed by 2-oxoisovalerate dehydrogenase E2 component (dihydrolipoyl transacylase): BG04_1355.
* D-Phenylalanine <=> Phenylpyruvate. D-Phenylalanine + 2-Oxoglutarate <=> Phenylpyruvate + D-Glutamate (R01582, EC 2.6.1.21). Catalysed by D-alanine transaminase: dat.
* 2-Phenylacetamide <=> Phenylacetic acid. 2-Phenylacetamide + H2O <=> Phenylacetic acid + Ammonia (R02540, EC 3.5.1.4). Catalysed by amidase: BG04_3326.
* 3-Fumarylpyruvate <=> Fumarate + Pyruvate. 3-Fumarylpyruvate + H2O <=> Fumarate + Pyruvate (R01085, EC 3.7.1.20). Catalysed by fumarylpyruvate hydrolase: BG04_3144.
* L-Tyrosine + 3,4-Dihydroxy-L-phenylalanine <=> Dopaquinone. 3,4-Dihydroxy-L-phenylalanine + L-Tyrosine + Oxygen <=> Dopaquinone + 3,4-Dihydroxy-L-phenylalanine + H2O (R02078, EC 1.14.18.1). Catalysed by tyrosinase: melC2.
* 4-Hydroxyphenylacetate <=> 3,4-Dihydroxyphenylacetate. 4-Hydroxyphenylacetate + Oxygen + NADH + H+ <=> 3,4-Dihydroxyphenylacetate + NAD+ + H2O (R02698, EC 1.14.14.9). Catalysed by 4-hydroxyphenylacetate 3-monooxygenase: hpaB (BG04_4791); anthranilate 3-monooxygenase (FAD) / 4-hydroxyphenylacetate 3-monooxygenase: BG04_470; FAD reductase [NAD(P)H]: BG04_468.
* Itaconate <=> Itaconyl-CoA. ATP + Itaconate + CoA <=> ADP + Orthophosphate + Itaconyl-CoA (R02404, EC 6.2.1.5). Catalysed by succinyl-CoA synthetase alpha subunit: sucD; succinyl-CoA synthetase beta subunit: sucC.
* Glycerone phosphate <=> Methylglyoxal. Glycerone phosphate <=> Methylglyoxal + Orthophosphate (R01016, EC 4.2.3.3). Catalysed by methylglyoxal synthase: mgsA (BG04_3679).
* 2-Deoxy-5-keto-D-gluconic acid 6-phosphate <=> 2-Deoxy-5-keto-D-gluconic acid. 2-Deoxy-5-keto-D-gluconic acid + ATP <=> 2-Deoxy-5-keto-D-gluconic acid 6-phosphate + ADP (R05661, EC 2.7.1.92). Catalysed by 5-dehydro-2-deoxygluconokinase: iolC (BG04_2783).
* GTP <=> Guanosine 3'-diphosphate 5'-triphosphate. ATP + GTP <=> AMP + Guanosine 3'-diphosphate 5'-triphosphate (R00429, EC 2.7.6.5). Catalysed by GTP diphosphokinase / guanosine-3',5'-bis(diphosphate) 3'-diphosphatase: BG04_1623; GTP pyrophosphokinase: yjbM (BG04_3019).
* Guanosine 3'-diphosphate 5'-triphosphate <=> Guanosine 3',5'-bis(diphosphate). Guanosine 3'-diphosphate 5'-triphosphate + H2O <=> Guanosine 3',5'-bis(diphosphate) + Orthophosphate (R03409, EC 3.6.1.11, 3.6.1.40). Catalysed by exopolyphosphatase / guanosine-5'-triphosphate,3'-diphosphate pyrophosphatase: BG04_3613.
* Guanosine 3',5'-bis(diphosphate) <=> GDP. Guanosine 3',5'-bis(diphosphate) + H2O <=> GDP + Diphosphate (R00336, EC 3.1.7.2). Catalysed by GTP diphosphokinase / guanosine-3',5'-bis(diphosphate) 3'-diphosphatase: BG04_1623; guanosine-3',5'-bis(diphosphate) 3'-pyrophosphohydrolase: BG04_4799.
* GDP <=> GTP. GTP + Pyruvate <=> GDP + Phosphoenolpyruvate (R00430, EC 2.7.1.40). Catalysed by pyruvate kinase: pyk.
* Guanine <=> GMP. GMP + Diphosphate <=> Guanine + 5-Phospho-alpha-D-ribose 1-diphosphate (R01229, EC 2.4.2.22, 2.4.2.8). Catalysed by hypoxanthine phosphoribosyltransferase: hpt (BG04_2364); xanthine phosphoribosyltransferase: xpt (BG04_3742).
* Xanthine <=> Xanthosine 5'-phosphate. Xanthosine 5'-phosphate + Diphosphate <=> Xanthine + 5-Phospho-alpha-D-ribose 1-diphosphate (R02142, EC 2.4.2.22, 2.4.2.8). Catalysed by hypoxanthine phosphoribosyltransferase: hpt; xanthine phosphoribosyltransferase: xpt.
* Xanthosine 5'-phosphate <=> Xanthosine. Xanthosine 5'-phosphate + H2O <=> Xanthosine + Orthophosphate (R02719, EC 3.1.3.5). Catalysed by 5'-nucleotidase: BG04_909; 2',3'-cyclic-nucleotide 2'-phosphodiesterase / 3'-nucleotidase / 5'-nucleotidase: BG04_5167.
* Xanthosine <=> Xanthine. Xanthosine + Orthophosphate <=> Xanthine + alpha-D-Ribose 1-phosphate (R02297, EC 2.4.2.1). Catalysed by purine-nucleoside phosphorylase: BG04_1312; purine-nucleoside phosphorylase: deoD.
* dGTP <=> dGMP. dGTP + H2O <=> dGMP + Diphosphate (R01855, EC 3.6.1.-). Catalysed by XTP/dITP diphosphohydrolase: rdgB (BG04_1694).
* Deoxyguanosine <=> dGMP. ATP + Deoxyguanosine <=> ADP + dGMP (R01967, EC 2.7.1.113). Catalysed by deoxyguanosine kinase: BG04_2296.
* Deoxyguanosine <=> dGMP. dGMP + H2O <=> Deoxyguanosine + Orthophosphate (R01968, EC 3.1.3.5). Catalysed by 5'-nucleotidase: BG04_909; 2',3'-cyclic-nucleotide 2'-phosphodiesterase / 3'-nucleotidase / 5'-nucleotidase: BG04_5167.
* Deoxyguanosine <=> Guanine. Deoxyguanosine + Orthophosphate <=> Guanine + 2-Deoxy-D-ribose 1-phosphate (R01969, EC 2.4.2.1). Catalysed by purine-nucleoside phosphorylase: BG04_1312; purine-nucleoside phosphorylase: deoD.
* Dihydrofolate <=> Folate. Dihydrofolate + NAD+ <=> Folate + NADH + H+ (R02235, EC 1.5.1.3). Catalysed by dihydrofolate reductase: dfrD, dfrA.
* Folate <=> Tetrahydrofolate. Tetrahydrofolate + 2 NAD+ <=> Folate + 2 NADH + 2 H+ (R00937, EC 1.5.1.3). Catalysed by dihydrofolate reductase: dfrD, dfrA.
* Tetrahydrofolate <=> 10-Formyltetrahydrofolate. 10-Formyltetrahydrofolate + H2O <=> Formate + Tetrahydrofolate (R00944, EC 3.5.1.10). Catalysed by formyltetrahydrofolate deformylase: purU (BG04_978).
* Folinic acid <=> 5,10-Methenyltetrahydrofolate. ATP + Folinic acid + H+ <=> ADP + Orthophosphate + 5,10-Methenyltetrahydrofolate (R02301, EC 6.3.3.2). Catalysed by 5-formyltetrahydrofolate cyclo-ligase: BG04_1498.
* Tetrahydrofolate <=> 10-Formyltetrahydrofolate. L-Methionyl-tRNA + 10-Formyltetrahydrofolate <=> Tetrahydrofolate + N-Formylmethionyl-tRNA (R03940, EC 2.1.2.9). Catalysed by methionyl-tRNA formyltransferase: fmt (BG04_1156).
* Tetrahydrofolate <=> 5,10-Methenyltetrahydrofolate. 5'-Phosphoribosylglycinamide + 5,10-Methenyltetrahydrofolate + H2O <=> 5'-Phosphoribosyl-N-formylglycinamide + Tetrahydrofolate (R04326, EC 2.1.2.2). Catalysed by phosphoribosylglycinamide formyltransferase 1: purN.
* Folate <=> Tetrahydrofolate. Tetrahydrofolate + 2 NADP+ <=> Folate + 2 NADPH + 2 H+ (R00940, EC 1.5.1.3). Catalysed by dihydrofolate reductase: dfrD, dfrA.
* Dihydrofolate <=> Folate. Dihydrofolate + NADP+ <=> Folate + NADPH + H+ (R02236, EC 1.5.1.3). Catalysed by dihydrofolate reductase: dfrD, dfrA.
* L-Methionine <=> Methanethiol. O-Acetyl-L-homoserine + Methanethiol <=> L-Methionine + Acetate (R00651, EC 2.5.1.49). Catalysed by O-acetylhomoserine (thiol)-lyase: BG04_3111.
* Thiosulfate <=> Sulfite. Thiosulfate + Cyanide ion <=> Sulfite + Thiocyanate (R01931, EC 2.8.1.1). Catalysed by thiosulfate/3-mercaptopyruvate sulfurtransferase: BG04_4271.
* P1,P4-Bis(5'-adenosyl)tetraphosphate <=> ADP. P1,P4-Bis(5'-adenosyl)tetraphosphate + H2O <=> 2 ADP (R00125, EC 3.6.1.41). Catalysed by bis(5'-nucleosyl)-tetraphosphatase (symmetrical): BG04_1573.
* Adenosine <=> Adenine. Adenosine + Orthophosphate <=> Adenine + alpha-D-Ribose 1-phosphate (R01561, EC 2.4.2.1). Catalysed by purine-nucleoside phosphorylase: BG04_1312; purine-nucleoside phosphorylase: deoD; purine-nucleoside/S-methyl-5'-thioadenosine phosphorylase / adenosine deaminase: BG04_1186.
* AMP <=> Adenine. AMP + Diphosphate <=> Adenine + 5-Phospho-alpha-D-ribose 1-diphosphate (R00190, EC 2.4.2.7). Catalysed by adenine phosphoribosyltransferase: apt (BG04_1624).
* 3',5'-Cyclic AMP <=> AMP. 3',5'-Cyclic AMP + H2O <=> AMP (R00191, EC 3.1.4.53). Catalysed by 3',5'-cyclic-AMP phosphodiesterase: BG04_413.
* dATP <=> dADP. dATP + Pyruvate <=> dADP + Phosphoenolpyruvate (R01138, EC 2.7.1.40). Catalysed by pyruvate kinase: pyk.
* dADP <=> dAMP. ATP + dAMP <=> ADP + dADP (R01547, EC 2.7.4.3). Catalysed by adenylate kinase: adk.
* dAMP <=> Deoxyadenosine. dAMP + H2O <=> Deoxyadenosine + Orthophosphate (R02088, EC 3.1.3.5). Catalysed by 5'-nucleotidase: BG04_909; 2',3'-cyclic-nucleotide 2'-phosphodiesterase / 3'-nucleotidase / 5'-nucleotidase: BG04_5167.
* Deoxyadenosine <=> Adenine. Deoxyadenosine + Orthophosphate <=> Adenine + 2-Deoxy-D-ribose 1-phosphate (R02557, EC 2.4.2.1). Catalysed by purine-nucleoside phosphorylase: BG04_1312; purine-nucleoside phosphorylase: deoD.
* dAMP <=> Deoxyadenosine. ATP + Deoxyadenosine <=> ADP + dAMP (R02089, EC 2.7.1.76). Catalysed by deoxyadenosine/deoxycytidine kinase: dck (BG04_2295).
* Dimethyl sulfone <=> Methanesulfonic acid. Dimethyl sulfone + 2 Reduced FMN + 2 Oxygen <=> Methanesulfonic acid + Formaldehyde + 2 FMN + 2 H2O (R10203, EC 1.14.14.35). Catalysed by dimethylsulfone monooxygenase: sfnG (BG04_239).
* Methanesulfonic acid <=> Sulfite. Methanesulfonic acid + Reduced FMN + Oxygen <=> FMN + Sulfite + H2O + Formaldehyde (R10206, EC 1.14.14.34, 1.14.14.5). Catalysed by FMN reductase: ssuE (BG04_1705), BG04_4365; alkanesulfonate monooxygenase: ssuD (BG04_1704), ssuD (BG04_3165), ssuD (BG04_5419).
* L-Methionine <=> Methanethiol. L-Methionine + H2O <=> Methanethiol + Ammonia + 2-Oxobutanoate (R00654, EC 4.4.1.11). Catalysed by methionine-gamma-lyase: megL (BG04_3823).
* L-Methionine <=> L-Methionine S-oxide. L-Methionine + Thioredoxin disulfide + H2O <=> L-Methionine S-oxide + Thioredoxin (R02025, EC 1.8.4.14). Catalysed by L-methionine (R)-S-oxide reductase: BG04_1799.
* Cob(I)yrinate a,c diamide <=> Adenosyl cobyrinate a,c diamide. Cob(I)yrinate a,c diamide + ATP <=> Adenosyl cobyrinate a,c diamide + Triphosphate (R05220, EC 2.5.1.17). Catalysed by cob(I)alamin adenosyltransferase: yvqK; cob(I)alamin adenosyltransferase: cobO.
* 1-(5'-Phosphoribosyl)-5-amino-4-imidazolecarboxamide <=> 5-Amino-4-imidazolecarboxyamide. 1-(5'-Phosphoribosyl)-5-amino-4-imidazolecarboxamide + Diphosphate <=> 5-Amino-4-imidazolecarboxyamide + 5-Phospho-alpha-D-ribose 1-diphosphate (R04378, EC 2.4.2.7). Catalysed by adenine phosphoribosyltransferase: apt.
* Hypoxanthine <=> Adenine. Adenine + H2O <=> Hypoxanthine + Ammonia (R01244, EC 3.5.4.2). Catalysed by adenine deaminase: BG04_2574, ade (BG04_2659).
* Hypoxanthine <=> Deoxyinosine. Deoxyinosine + Orthophosphate <=> Hypoxanthine + 2-Deoxy-D-ribose 1-phosphate (R02748, EC 2.4.2.1). Catalysed by purine-nucleoside phosphorylase: BG04_1312; purine-nucleoside phosphorylase: deoD.
* IMP <=> Hypoxanthine. IMP + Diphosphate <=> Hypoxanthine + 5-Phospho-alpha-D-ribose 1-diphosphate (R01132, EC 2.4.2.8). Catalysed by hypoxanthine phosphoribosyltransferase: hpt.
* Dimethylallyl diphosphate <=> tRNA containing 6-isopentenyladenosine. Dimethylallyl diphosphate + tRNA adenine <=> Diphosphate + tRNA containing 6-isopentenyladenosine (R01122, EC 2.5.1.75). Catalysed by tRNA dimethylallyltransferase: miaA (BG04_1023).
* 3-Methyl-2-oxobutanoic acid <=> L-Valine. L-Valine + Pyruvate <=> 3-Methyl-2-oxobutanoic acid + L-Alanine (R01215, EC 2.6.1.66). Catalysed by valine--pyruvate aminotransferase: BG04_4764.
* 3-Methyl-2-oxobutanoic acid <=> L-Valine. L-Valine + H2O + NAD+ <=> 3-Methyl-2-oxobutanoic acid + Ammonia + NADH + H+ (R01434, EC 1.4.1.9). Catalysed by leucine dehydrogenase: ldh (BG04_1360).
* 3-Methyl-2-oxobutanoic acid <=> [Dihydrolipoyllysine-residue (2-methylpropanoyl)transferase] S-(2-methylpropanoyl)dihydrolipoyllysine. 3-Methyl-2-oxobutanoic acid + Enzyme N6-(lipoyl)lysine <=> [Dihydrolipoyllysine-residue (2-methylpropanoyl)transferase] S-(2-methylpropanoyl)dihydrolipoyllysine + CO2 (R01701, EC 1.2.4.4). Catalysed by 2-oxoisovalerate dehydrogenase E1 component subunit alpha: bfmBAA; 2-oxoisovalerate dehydrogenase E1 component subunit beta: bfmBAB.
* 2-Oxobutanoate <=> 2-(alpha-Hydroxypropyl)thiamine diphosphate. 2-Oxobutanoate + Thiamin diphosphate <=> 2-(alpha-Hydroxypropyl)thiamine diphosphate + CO2 (R10996, EC 1.2.4.4). Catalysed by 2-oxoisovalerate dehydrogenase E1 component subunit alpha: bfmBAA; 2-oxoisovalerate dehydrogenase E1 component subunit beta: bfmBAB.
* 2-(alpha-Hydroxypropyl)thiamine diphosphate <=> Enzyme N6-(S-propyldihydrolipoyl)lysine. 2-(alpha-Hydroxypropyl)thiamine diphosphate + Enzyme N6-(lipoyl)lysine <=> Enzyme N6-(S-propyldihydrolipoyl)lysine + Thiamin diphosphate (R10997, EC 1.2.4.4). Catalysed by 2-oxoisovalerate dehydrogenase E1 component subunit alpha: bfmBAA; 2-oxoisovalerate dehydrogenase E1 component subunit beta: bfmBAB.
* (S)-3-Methyl-2-oxopentanoic acid <=> L-Isoleucine. L-Isoleucine + NAD+ + H2O <=> (S)-3-Methyl-2-oxopentanoic acid + Ammonia + NADH + H+ (R02196, EC 1.4.1.9). Catalysed by leucine dehydrogenase: ldh.
* (S)-3-Methyl-2-oxopentanoic acid <=> [Dihydrolipoyllysine-residue (2-methylpropanoyl)transferase] S-(2-methylbutanoyl)dihydrolipoyllysine. (S)-3-Methyl-2-oxopentanoic acid + Enzyme N6-(lipoyl)lysine <=> [Dihydrolipoyllysine-residue (2-methylpropanoyl)transferase] S-(2-methylbutanoyl)dihydrolipoyllysine + CO2 (R04225, EC 1.2.4.4). Catalysed by 2-oxoisovalerate dehydrogenase E1 component subunit alpha: bfmBAA; 2-oxoisovalerate dehydrogenase E1 component subunit beta: bfmBAB.
* (S)-2-Methylbutanoyl-CoA <=> [Dihydrolipoyllysine-residue (2-methylpropanoyl)transferase] S-(2-methylbutanoyl)dihydrolipoyllysine. (S)-2-Methylbutanoyl-CoA + Enzyme N6-(dihydrolipoyl)lysine <=> CoA + [Dihydrolipoyllysine-residue (2-methylpropanoyl)transferase] S-(2-methylbutanoyl)dihydrolipoyllysine (R03174, EC 2.3.1.168). Catalysed by 2-oxoisovalerate dehydrogenase E2 component (dihydrolipoyl transacylase): BG04_1355.
* alpha-D-Glucose <=> D-Fructose (R00878, EC 5.3.1.5). Catalysed by xylose isomerase: xylA (BG04_4193).
* D-Fructose <=> D-Fructose 6-phosphate. ATP + D-Fructose <=> ADP + D-Fructose 6-phosphate (R00760, EC 2.7.1.4). Catalysed by fructokinase: BG04_3460, BG04_4389, BG04_475.
* D-Fructose 1-phosphate <=> Glycerone phosphate. D-Fructose 1-phosphate <=> Glycerone phosphate + D-Glyceraldehyde (R02568, EC 4.1.2.13). Catalysed by fructose-bisphosphate aldolase, class II: fba.
* D-Fructose 1-phosphate <=> D-Fructose 1,6-bisphosphate. ATP + D-Fructose 1-phosphate <=> ADP + D-Fructose 1,6-bisphosphate (R13203, EC 2.7.1.56). Catalysed by 1-phosphofructokinase: pfkB (BG04_4440).
* D-Fructose <=> D-Fructose 1-phosphate. Protein N(pi)-phospho-L-histidine + D-Fructose <=> Protein histidine + D-Fructose 1-phosphate (R03232, EC 2.7.1.202). Catalysed by fructose PTS system EIIBC or EIIC component: fruA (BG04_4441).
* alpha-D-Glucose <=> beta-D-Glucose (R01602, EC 5.1.3.3). Catalysed by aldose 1-epimerase: BG04_4186.
* beta-D-Glucose <=> beta-D-Glucose 6-phosphate. ATP + beta-D-Glucose <=> ADP + beta-D-Glucose 6-phosphate (R01600, EC 2.7.1.2). Catalysed by glucokinase: glcK.
* alpha-D-Glucose 6-phosphate <=> alpha-D-Glucose. Protein N(pi)-phospho-L-histidine + D-Glucose <=> Protein histidine + alpha-D-Glucose 6-phosphate (R02738, EC 2.7.1.199). Catalysed by sugar PTS system EIIA component: crr (BG04_934); glucose PTS system EIICBA or EIICB component: ptsG (BG04_3596).
* CTP <=> CMP. CTP + H2O <=> CMP + Diphosphate (R00515, EC 3.6.1.-). Catalysed by nucleoside triphosphate pyrophosphatase: maf (BG04_1663).
* CMP <=> Cytidine. CMP + H2O <=> Cytidine + Orthophosphate (R00511, EC 3.1.3.5). Catalysed by 5'-nucleotidase: BG04_909; 2',3'-cyclic-nucleotide 2'-phosphodiesterase / 3'-nucleotidase / 5'-nucleotidase: BG04_5167.
* Cytidine <=> Uridine. Cytidine + H2O <=> Uridine + Ammonia (R01878, EC 3.5.4.5). Catalysed by cytidine deaminase: cdd (BG04_1541), cdd (BG04_5318), BG04_5650.
* Uracil <=> Cytosine. Cytosine + H2O <=> Uracil + Ammonia (R00974, EC 3.5.4.1). Catalysed by cytosine/creatinine deaminase: BG04_3274.
* Cytidine <=> Cytosine. Cytidine + Orthophosphate <=> Cytosine + alpha-D-Ribose 1-phosphate (R02296, EC 2.4.2.2). Catalysed by pyrimidine-nucleoside phosphorylase: pdp.
* CMP <=> Cytidine. ATP + Cytidine <=> ADP + CMP (R00513, EC 2.7.1.48). Catalysed by uridine kinase: udk (BG04_1595).
* CMP <=> Cytidine. UTP + Cytidine <=> UDP + CMP (R00516). Catalysed by uridine kinase: udk.
* CMP <=> Cytidine. GTP + Cytidine <=> GDP + CMP (R00517, EC 2.7.1.48). Catalysed by uridine kinase: udk.
* CMP <=> Cytidine. dATP + Cytidine <=> dADP + CMP (R01548). Catalysed by uridine kinase: udk.
* CMP <=> Cytidine. dGTP + Cytidine <=> dGDP + CMP (R02091). Catalysed by uridine kinase: udk.
* CMP <=> Cytidine. dCTP + Cytidine <=> dCDP + CMP (R02371). Catalysed by uridine kinase: udk.
* CMP <=> Cytidine. dUTP + Cytidine <=> dUDP + CMP (R02372). Catalysed by uridine kinase: udk.
* CDP <=> CMP. ATP + CMP <=> ADP + CDP (R00512, EC 2.7.4.25). Catalysed by CMP/dCMP kinase: cmk (BG04_1264).
* dUDP <=> dUMP. ATP + dUMP <=> ADP + dUDP (R02098, EC 2.7.4.9). Catalysed by dTMP kinase: tmk.
* dUMP <=> dCMP. dCMP + H2O <=> dUMP + Ammonia (R01663, EC 3.5.4.12). Catalysed by dCMP deaminase: BG04_1568.
* L-Lysine <=> (3S)-3,6-Diaminohexanoate (R00461, EC 5.4.3.2). Catalysed by lysine 2,3-aminomutase: ablA (BG04_4750), ablA (BG04_954).
* (S)-5-Amino-3-oxohexanoic acid <=> L-3-Aminobutyryl-CoA. (S)-5-Amino-3-oxohexanoic acid + Acetyl-CoA <=> L-3-Aminobutyryl-CoA + Acetoacetate (R10564, EC 2.3.1.247). Catalysed by 3-keto-5-aminohexanoate cleavage enzyme: BG04_4018.
* D-Lysine <=> 6-Amino-2-oxohexanoate. D-Lysine + 2-Oxo acid <=> 6-Amino-2-oxohexanoate + D-Amino acid (R02851, EC 2.6.1.21). Catalysed by D-alanine transaminase: dat.
* L-Serine <=> D-Serine (R00589, EC 5.1.1.10). Catalysed by amino-acid racemase: BG04_494.
* D-Serine <=> Pyruvate. D-Serine <=> Pyruvate + Ammonia (R00221, EC 4.3.1.18). Catalysed by D-serine dehydratase: dsdA (BG04_4387).
* L-Serine <=> Dehydroalanine. L-Serine <=> Dehydroalanine + H2O (R00590, EC 4.3.1.17). Catalysed by L-serine dehydratase: sdaAA, sdaAB.
* L-Serine <=> 5,10-Methylenetetrahydromethanopterin. L-Serine + 5,6,7,8-Tetrahydromethanopterin <=> 5,10-Methylenetetrahydromethanopterin + Glycine + H2O (R09099, EC 2.1.2.1). Catalysed by glycine hydroxymethyltransferase: BG04_2154.
* D-Glycerate <=> 2-Hydroxy-3-oxopropanoate. D-Glycerate + NAD+ <=> 2-Hydroxy-3-oxopropanoate + NADH + H+ (R01745, EC 1.1.1.60). Catalysed by 2-hydroxy-3-oxopropionate reductase: BG04_3449.
* D-Glycerate <=> 2-Hydroxy-3-oxopropanoate. D-Glycerate + NADP+ <=> 2-Hydroxy-3-oxopropanoate + NADPH + H+ (R01747, EC 1.1.1.60). Catalysed by 2-hydroxy-3-oxopropionate reductase: BG04_3449.
* Uroporphyrinogen I <=> Coproporphyrinogen I. Uroporphyrinogen I <=> Coproporphyrinogen I + 4 CO2 (R04972, EC 4.1.1.37). Catalysed by uroporphyrinogen decarboxylase: hemE.
* Heme <=> Heme O. Heme + H2O + trans,trans-Farnesyl diphosphate <=> Heme O + Diphosphate (R07411, EC 2.5.1.141). Catalysed by heme o synthase: cyoE (BG04_3665), cyoE (BG04_4390).
* Heme O <=> Heme A. Heme O + H2O + 2 Acceptor <=> Heme A + 2 Reduced acceptor (R07412, EC 1.17.99.9). Catalysed by heme a synthase: ctaA (BG04_3664), BG04_4207.
* L-Proline <=> Hydroxyproline. L-Proline + 2-Oxoglutarate + Oxygen <=> Hydroxyproline + Succinate + CO2 (R01252, EC 1.14.11.2). Catalysed by prolyl 4-hydroxylase: BG04_5381.
* Hydroxyproline <=> L-1-Pyrroline-3-hydroxy-5-carboxylate. Hydroxyproline + NAD+ <=> L-1-Pyrroline-3-hydroxy-5-carboxylate + NADH + H+ (R03291, EC 1.5.1.2). Catalysed by pyrroline-5-carboxylate reductase: proC.
* Hydroxyproline <=> L-1-Pyrroline-3-hydroxy-5-carboxylate. Hydroxyproline + NADP+ <=> L-1-Pyrroline-3-hydroxy-5-carboxylate + NADPH + H+ (R03293, EC 1.5.1.2). Catalysed by pyrroline-5-carboxylate reductase: proC.
* L-Proline <=> D-Proline (R01255, EC 5.1.1.4). Catalysed by proline racemase: BG04_5808.
* alpha-D-Ribose 1-phosphate <=> D-Ribose 5-phosphate (R01057, EC 5.4.2.2, 5.4.2.7). Catalysed by phosphoglucomutase: pgcA; phosphopentomutase: deoB (BG04_1313).
* UMP <=> UTP. UTP + H2O <=> UMP + Diphosphate (R00662, EC 3.6.1.-). Catalysed by nucleoside triphosphate pyrophosphatase: maf.
* UMP <=> Uridine. UMP + H2O <=> Uridine + Orthophosphate (R00963, EC 3.1.3.5). Catalysed by 5'-nucleotidase: BG04_909; 2',3'-cyclic-nucleotide 2'-phosphodiesterase / 3'-nucleotidase / 5'-nucleotidase: BG04_5167.
* UMP <=> Uracil. UMP + Diphosphate <=> Uracil + 5-Phospho-alpha-D-ribose 1-diphosphate (R00966, EC 2.4.2.9). Catalysed by uracil phosphoribosyltransferase: upp (BG04_2153); pyrimidine operon attenuation protein / uracil phosphoribosyltransferase: pyrR (BG04_1176).
* UMP <=> Uridine. UTP + Uridine <=> UDP + UMP (R00967). Catalysed by uridine kinase: udk.
* UMP <=> Uridine. GTP + Uridine <=> GDP + UMP (R00968, EC 2.7.1.48). Catalysed by uridine kinase: udk.
* UMP <=> Uridine. ITP + Uridine <=> IDP + UMP (R00970). Catalysed by uridine kinase: udk.
* UMP <=> Uridine. dGTP + Uridine <=> dGDP + UMP (R01880). Catalysed by uridine kinase: udk.
* UMP <=> Uridine. dTTP + Uridine <=> dTDP + UMP (R02097). Catalysed by uridine kinase: udk.
* UMP <=> Uridine. dCTP + Uridine <=> dCDP + UMP (R02327). Catalysed by uridine kinase: udk.
* UMP <=> Uridine. dUTP + Uridine <=> dUDP + UMP (R02332). Catalysed by uridine kinase: udk.
* Thiamin diphosphate <=> Thiamin monophosphate. Thiamin diphosphate + H2O <=> Thiamin monophosphate + Orthophosphate (R00615, EC 3.6.1.-). Catalysed by ribosome biogenesis GTPase / thiamine phosphate phosphatase: rsgA.
* Thiamin diphosphate <=> Thiamin triphosphate. Thiamin diphosphate + ADP <=> Thiamin triphosphate + AMP (R11319, EC 2.7.4.3). Catalysed by adenylate kinase: adk.
* Inositol 1-phosphate <=> myo-Inositol. Inositol 1-phosphate + H2O <=> myo-Inositol + Orthophosphate (R01185, EC 3.1.3.25). Catalysed by myo-inositol-1(or 4)-monophosphatase: BG04_3651.
* myo-Inositol <=> 2,4,6/3,5-Pentahydroxycyclohexanone. myo-Inositol + NAD+ <=> 2,4,6/3,5-Pentahydroxycyclohexanone + NADH + H+ (R01183, EC 1.1.1.18). Catalysed by myo-inositol 2-dehydrogenase / D-chiro-inositol 1-dehydrogenase: iolG (BG04_2782).
* 2,4,6/3,5-Pentahydroxycyclohexanone <=> 3D-3,5/4-Trihydroxycyclohexane-1,2-dione. 2,4,6/3,5-Pentahydroxycyclohexanone <=> 3D-3,5/4-Trihydroxycyclohexane-1,2-dione + H2O (R02782, EC 4.2.1.44). Catalysed by inosose dehydratase: iolE (BG04_2786), BG04_546.
* 3D-3,5/4-Trihydroxycyclohexane-1,2-dione <=> 5-Deoxy-D-glucuronate. 3D-3,5/4-Trihydroxycyclohexane-1,2-dione + H2O <=> 5-Deoxy-D-glucuronate (R08603, EC 3.7.1.22). Catalysed by 3D-(3,5/4)-trihydroxycyclohexane-1,2-dione acylhydrolase (decyclizing): iolD (BG04_2785).
* 5-Deoxy-D-glucuronate <=> 2-Deoxy-5-keto-D-gluconic acid (R08503, EC 5.3.1.30). Catalysed by 5-deoxy-glucuronate isomerase: BG04_2788.
* Links Menaquinol and Menaquinone. 2 Menaquinol + Oxygen + n H+ <=> 2 Menaquinone + 2 H2O + n H+ (R09492, EC 7.1.1.5). Catalysed by cytochrome aa3-600 menaquinol oxidase subunit II: qoxA (BG04_4201), qoxA (BG04_64); cytochrome aa3-600 menaquinol oxidase subunit I: qoxB (BG04_4202), qoxB (BG04_63); cytochrome aa3-600 menaquinol oxidase subunit III: qoxC (BG04_62); cytochrome aa3-600 menaquinol oxidase subunit IV: qoxD (BG04_61).
* Menaquinone <=> Menaquinol. Menaquinone + H+ + NADH <=> Menaquinol + NAD+ (R02964, EC 1.6.5.2). Catalysed by NAD(P)H dehydrogenase (quinone): BG04_3211; NAD(P)H dehydrogenase (quinone): BG04_4884.
* 2-Polyprenyl-6-methoxy-1,4-benzoquinone <=> 2-Polyprenyl-3-methyl-6-methoxy-1,4-benzoquinone. 2-Polyprenyl-6-methoxy-1,4-benzoquinone + S-Adenosyl-L-methionine <=> 2-Polyprenyl-3-methyl-6-methoxy-1,4-benzoquinone + S-Adenosyl-L-homocysteine (R08774). Catalysed by demethylmenaquinone methyltransferase / 2-methoxy-6-polyprenyl-1,4-benzoquinol methylase: menG.
* Links Ubiquinol and Ubiquinone. 2 Ubiquinol + Oxygen + 4 H+ <=> 2 Ubiquinone + 2 H2O + 4 H+ (R11325, EC 7.1.1.7). Catalysed by cytochrome bd ubiquinol oxidase subunit I: BG04_1868, BG04_2225; cytochrome bd ubiquinol oxidase subunit II: BG04_1869, cydB (BG04_2224).
* L-Homocysteine <=> Hydrogen sulfide. L-Homocysteine + H2O <=> Hydrogen sulfide + Ammonia + 2-Oxobutanoate (R01283, EC 4.4.1.2). Catalysed by cystathionine gamma-lyase / homocysteine desulfhydrase: BG04_1586, BG04_4883.
* L-Homocysteine <=> L-Methionine. S-Methyl-L-methionine + L-Homocysteine <=> 2 L-Methionine (R11063, EC 2.1.1.10). Catalysed by homocysteine S-methyltransferase: BG04_3143.
* meso-2,6-Diaminoheptanedioate <=> UDP-N-acetylmuramoyl-L-alanyl-gamma-D-glutamyl-meso-2,6-diaminopimelate. ATP + UDP-N-acetylmuramoyl-L-alanyl-D-glutamate + meso-2,6-Diaminoheptanedioate <=> ADP + Orthophosphate + UDP-N-acetylmuramoyl-L-alanyl-gamma-D-glutamyl-meso-2,6-diaminopimelate (R02788, EC 6.3.2.13). Catalysed by UDP-N-acetylmuramoyl-L-alanyl-D-glutamate--2,6-diaminopimelate ligase: murE (BG04_1198), murE (BG04_4462).
* UDP-N-acetylmuramoyl-L-alanyl-gamma-D-glutamyl-meso-2,6-diaminopimelate <=> UDP-N-acetylmuramoyl-L-alanyl-D-glutamyl-6-carboxy-L-lysyl-D-alanyl-D-alanine. ATP + UDP-N-acetylmuramoyl-L-alanyl-gamma-D-glutamyl-meso-2,6-diaminopimelate + D-Alanyl-D-alanine <=> ADP + Orthophosphate + UDP-N-acetylmuramoyl-L-alanyl-D-glutamyl-6-carboxy-L-lysyl-D-alanyl-D-alanine (R04617, EC 6.3.2.10). Catalysed by UDP-N-acetylmuramoyl-tripeptide--D-alanyl-D-alanine ligase: murF (BG04_2493), BG04_3077.
* UDP-N-acetylmuramoyl-L-alanyl-D-glutamyl-6-carboxy-L-lysyl-D-alanyl-D-alanine <=> Undecaprenyl-diphospho-N-acetylmuramoyl-L-alanyl-D-glutamyl-meso-2,6-diaminopimeloyl-D-alanyl-D-alanine. UDP-N-acetylmuramoyl-L-alanyl-D-glutamyl-6-carboxy-L-lysyl-D-alanyl-D-alanine + di-trans,poly-cis-Undecaprenyl phosphate <=> UMP + Undecaprenyl-diphospho-N-acetylmuramoyl-L-alanyl-D-glutamyl-meso-2,6-diaminopimeloyl-D-alanyl-D-alanine (R05630, EC 2.7.8.13). Catalysed by phospho-N-acetylmuramoyl-pentapeptide-transferase: mraY (BG04_1197).
* Undecaprenyl-diphospho-N-acetylmuramoyl-L-alanyl-D-glutamyl-meso-2,6-diaminopimeloyl-D-alanyl-D-alanine <=> Undecaprenyl-diphospho-N-acetylmuramoyl-(N-acetylglucosamine)-L-alanyl-D-glutamyl-meso-2,6-diaminopimeloyl-D-alanyl-D-alanine. Undecaprenyl-diphospho-N-acetylmuramoyl-L-alanyl-D-glutamyl-meso-2,6-diaminopimeloyl-D-alanyl-D-alanine + UDP-N-acetyl-alpha-D-glucosamine <=> Undecaprenyl-diphospho-N-acetylmuramoyl-(N-acetylglucosamine)-L-alanyl-D-glutamyl-meso-2,6-diaminopimeloyl-D-alanyl-D-alanine + UDP (R05032, EC 2.4.1.227). Catalysed by UDP-N-acetylglucosamine--N-acetylmuramyl-(pentapeptide) pyrophosphoryl-undecaprenol N-acetylglucosamine transferase: murG (BG04_5556).
* Sucrose <=> D-Glucose + D-Fructose. Sucrose + H2O <=> D-Fructose + D-Glucose (R00801, EC 3.2.1.20, 3.2.1.26). Catalysed by alpha-glucosidase: gsj (BG04_3732), malL (BG04_682); beta-fructofuranosidase: BG04_3874, BG04_681, BG04_775.
* D-Glucose <=> Sucrose. D-Glucose + Levan <=> Sucrose + Levan (R05140, EC 2.4.1.10). Catalysed by levansucrase: sacB (BG04_3845), sacB (BG04_3876).
* alpha,alpha'-Trehalose 6-phosphate <=> D-Glucose. H2O + alpha,alpha'-Trehalose 6-phosphate <=> D-Glucose + D-Glucose 6-phosphate (R00837, EC 3.2.1.93). Catalysed by trehalose-6-phosphate hydrolase: treC (BG04_3249).
* D-Glucuronolactone <=> D-Glucarate. D-Glucuronolactone + NAD+ + 2 H2O <=> D-Glucarate + NADH + H+ (R02957, EC 1.2.1.3). Catalysed by aldehyde dehydrogenase (NAD+): BG04_287, BG04_3855, BG04_4339, BG04_4449.
* 2,5-Dioxopentanoate <=> 2-Oxoglutarate. 2,5-Dioxopentanoate + NAD+ + H2O <=> 2-Oxoglutarate + NADH + H+ (R11768, EC 1.2.1.-). Catalysed by alpha-ketoglutaric semialdehyde dehydrogenase: aldHT (BG04_4039), BG04_4747, aldHT (BG04_5801).
* L-Arabinose <=> L-Ribulose (R01761, EC 5.3.1.4). Catalysed by L-arabinose isomerase: BG04_415.
* O-Succinyl-L-homoserine <=> 2-Oxobutanoate. O-Succinyl-L-homoserine + H2O <=> 2-Oxobutanoate + Succinate + Ammonia (R00999, EC 2.5.1.48). Catalysed by cystathionine gamma-synthase: BG04_3710, BG04_4218, BG04_5937.
* O-Succinyl-L-homoserine <=> L-Homocysteine. O-Succinyl-L-homoserine + Hydrogen sulfide <=> L-Homocysteine + Succinate (R01288, EC 2.5.1.48). Catalysed by cystathionine gamma-synthase: BG04_3710, BG04_4218, BG04_5937.

The pathway described above: Metabolic pathways - Bacillus megaterium NBRC 15308 = ATCC 14581
KEGG pathway bmeg01100
